Organism: Mus musculus
Category: Metabolite Pathway / Metabolic

Summary
A triglyceride (TG, triacylglycerol, TAG, or triacylglyceride) is an ester derived from glycerol and three fatty acids. Triglycerides are the main constituents of body fat in humans and other animals, as well as vegetable fat. They are also present in the blood to enable the bidirectional transference of adipose fat and blood glucose from the liver, and are a major component of human skin oils. (Wikipedia) De novo biosynthesis of triglycerides is also known as the phosphatidic acid pathway, and it is mainly associated with the liver and adipose tissue. All membrane-localized enzymes are coloured dark green in the image. First, dihydroxyacetone phosphate (or glycerone phosphate) from glycolysis is used by the cytosolic enzyme glycerol-3-phosphate dehydrogenase [NAD(+)] to synthesize sn-glycerol 3-phosphate. Second, the mitochondrial outer membrane enzyme glycerol-3-phosphate acyltransferase esterifies an acyl-group to the sn-1 position of sn-glycerol 3-phosphate to form 1-acyl-sn-glycerol 3-phosphate (lysophosphatidic acid or LPA). The next three steps are localized to the endoplasmic reticulum membrane. The enzyme 1-acyl-sn-glycerol-3-phosphate acyltransferase converts LPA into phosphatidic acid (1,2-diacyl-sn-glycerol 3-phosphate) by esterifying an acyl-group to the sn-2 position of the glycerol backbone. Next, magnesium-dependent phosphatidate phosphatase catalyzes the conversion of phosphatidic acid into diacylglycerol. Last, the enzyme diacylglycerol O-acyltransferase synthesizes triacylglycerol from diacylglycerol and a fatty acyl-CoA.

Reactions among these elements
1. Dihydroxyacetone phosphate + NADH => Glycerol 3-phosphate + NAD; catalyst: Glycerol-3-phosphate dehydrogenase [NAD(+)], cytoplasmic (Gpd1)
2. Isoheneicosanoyl-CoA + Glycerol 3-phosphate => Coenzyme A + LysoPA(i-21:0/0:0); catalyst: Glycerol-3-phosphate acyltransferase (Gpam)
3. LysoPA(i-21:0/0:0) + Docosanoyl-CoA => Coenzyme A + PA(i-21:0/22:0); catalyst: 1-Acyl-sn-glycerol-3-phosphate acyltransferase
4. PA(i-21:0/22:0) + Water => DG(i-21:0/22:0/0:0) + Phosphate; catalyst: Phosphatidate phosphatase
5. DG(i-21:0/22:0/0:0) + Anteisopentadecanoyl-CoA => TG(i-21:0/22:0/a-15:0) + Coenzyme A; catalyst: Diacylglycerol O-acyltransferase

Proteins
Glycerol-3-phosphate dehydrogenase [NAD(+)], cytoplasmic (Gpd1, P13707)

Metabolites
Anteisopentadecanoyl-CoA; Coenzyme A; DG(i-21:0/22:0/0:0); Dihydroxyacetone phosphate; Docosanoyl-CoA; Glycerol 3-phosphate; Hydrogen Ion; Isoheneicosanoyl-CoA; LysoPA(i-21:0/0:0); NAD; NADH; PA(i-21:0/22:0); Phosphate; TG(i-21:0/22:0/a-15:0); Water

References
PMID 3027100, PMID 3755721, PMID 3015943, PMID 1721057, PMID 16682971, PMID 16141072, PMID 9299423, PMID 14656967, PMID 15367102, PMID 11792863, PMID 11138012, PMID 9789033

Pathway: De Novo Triacylglycerol Biosynthesis TG(i-21:0/22:0/a-15:0) (SMP0148307)